Path2Models BMID000000141962: Vitamin B6 metabolism
Organism: Rothia mucilaginosa (strain DY-18)
14 reactions and 7 genes.
The model assigns no subsystems; reactions are grouped by the KEGG pathway of their KEGG reaction, so a group may be only a fragment of its pathway. Arrows are two-way because the pipeline did not curate directions.

reaction | equation | compartment | EC | gene rule | PMID
MNXR4532_i: Pyridoxamine-5'-phosphate:oxygen oxidoreductase (deaminating) | H2O + pyridoxamine 5'-phosphate(1-) + dioxygen <=> NH4(+) + pyridoxal 5'-phosphate + hydrogen peroxide | intracellular | 1.4.3.5 | - | -
MNXR60414_i: Pyridoxal 5-phosphate synthase | H(+) + pyridoxal 5'-phosphate + 3 H2O + L-glutamate + phosphate <=> D-ribulose 5-phosphate(2-) + L-glutamine zwitterion + D-glyceraldehyde 3-phosphate | intracellular | 4.3.3.6 | RMDY18_18910 or RMDY18_18890 | -
MNXR630_i: Pyridoxamine-5'-phosphate:2-oxoglutarate aminotransferase | pyruvate + pyridoxamine 5'-phosphate(1-) <=> D-alanine zwitterion + pyridoxal 5'-phosphate | intracellular | 2.6.1.54, 4.1.3.38 | MetaCyc_GH63_1632_MONOMER | -
MNXR4538_i: ATP:pyridoxal 5'-phosphotransferase | H(+) + pyridoxal 5'-phosphate + ADP <=> ATP + pyridoxal | intracellular | 2.7.1.35 | MetaCyc_GH63_1816_MONOMER | -
MNXR4138_i: Pyridoxine 5-phosphate:oxygen oxidoreductase | dioxygen + pyridoxine 5'-phosphate(2-) <=> pyridoxal 5'-phosphate + hydrogen peroxide | intracellular | 1.4.3.5 | - | -
MNXR4534_i: ATP:pyridoxal 5'-phosphotransferase | H(+) + pyridoxamine 5'-phosphate(1-) + ADP <=> ATP + pyridoxaminium(1+) | intracellular | 2.7.1.35 | MetaCyc_GH63_1816_MONOMER | -
MNXR4539_i: ATP:pyridoxine 5'-phosphotransferase | H(+) + pyridoxine 5'-phosphate(2-) + ADP <=> ATP + pyridoxine | intracellular | 2.7.1.-, 2.7.1.35 | MetaCyc_GH63_1816_MONOMER | -
MNXR60406_i: R07406 | 2 H(+) + (2S)-2-amino-3-oxo-4-(phosphonatooxy)butanoate <=> 3-ammonio-2-oxopropyl phosphate(1-) + CO(2) | intracellular | 1.1.1.262 | - | -
MNXR8716_i: pyridoxine 5'-phosphate synthase | H(+) + 2 H2O + pyridoxine 5'-phosphate(2-) + phosphate <=> 3-ammonio-2-oxopropyl phosphate(1-) + 1-deoxy-D-xylulose 5-phosphate(2-) | intracellular | 2.6.99.2 | - | -
MNXR239_i: O-Phospho-4-hydroxy-L-threonine phospho-lyase (adding water) | H2O + 4-(phosphonooxy)-L-threonine <=> 4-hydroxy-L-threonine + phosphate | intracellular | 4.2.3.1 | RMDY18_13070 | -
MNXR1822_i: D-erythrose 4-phosphate:NAD+ oxidoreductase | H2O + D-erythrose 4-phosphate(2-) + NAD(+) <=> 2 H(+) + NADH(2-) + 4-O-phosphonato-D-erythronate(3-) | intracellular | 1.2.1.72 | MetaCyc_GH63_63_MONOMER or MetaCyc_GH63_1092_MONOMER | -
MNXR4160_i: 4-phospho-D-erythronate:NAD+ 2-oxidoreductase | H(+) + NADH(2-) + (R)-3-hydroxy-2-oxo-4-(phosphonatoooxy)butanoate <=> 4-O-phosphonato-D-erythronate(3-) + NAD(+) | intracellular | 1.1.1.290 | - | -
MNXR56517_i: NAD-dependent threonine 4-phosphate dehydrogenase | 2 H(+) + NADH(2-) + (2S)-2-amino-3-oxo-4-(phosphonatooxy)butanoate <=> 4-(phosphonooxy)-L-threonine + NAD(+) | intracellular | 1.1.1.262 | - | -
MNXR32039_i: O-Phospho-4-hydroxy-L-threonine:2-oxoglutarate aminotransferase | 2-oxoglutarate + 4-(phosphonooxy)-L-threonine <=> (R)-3-hydroxy-2-oxo-4-(phosphonatoooxy)butanoate + L-glutamate | intracellular | 2.6.1.52 | - | -

Genes: RMDY18_18910, RMDY18_18890, RMDY18_13070, MetaCyc_GH63_1632_MONOMER, MetaCyc_GH63_63_MONOMER, MetaCyc_GH63_1092_MONOMER, MetaCyc_GH63_1816_MONOMER